m9-EX_glc__D_e:10.0-deletion_CraContext_Model (extrevaro/e-merlin): genome-scale metabolic model of Escherichia coli str. K-12 substr. MG1655
File m9-EX_glc__D_e:10.0-deletion_CraContext_Model.xml in the GitHub repository extrevaro/e-merlin.

The model has 1406 reactions, 1805 metabolites and 985 genes. Metabolites by compartment: cytosol 1039, periplasm 442, extracellular space 324.
The model file names no subsystems; reactions are grouped by the subsystem or pathway that their identifiers have in BiGG, VMH, KEGG or MetaCyc, so a group may be only a fragment of its pathway.

Subsystems (reactions, genes):
- Transport, Outer Membrane Porin: 270, 7
- Cofactor and Prosthetic Group Biosynthesis: 174, 157
- Transport, Inner Membrane: 113, 123
- Cell Envelope Biosynthesis: 103, 38
- Alternate Carbon Metabolism: 100, 103
- Nucleotide Salvage Pathway: 96, 54
- Inorganic Ion Transport and Metabolism: 60, 66
- Glycerophospholipid metabolism: 53, 15
- Oxidative Phosphorylation: 42, 88
- Lipopolysaccharide Biosynthesis / Recycling: 41, 41
- Arginine and proline metabolism: 29, 33
- Exchange and demand reactions: 28, 0
- Murein Recycling: 26, 21
- Purine and Pyrimidine Biosynthesis: 23, 21
- Transport, Outer Membrane: 19, 21
- Glycolysis / Gluconeogenesis: 19, 30
- Tyrosine, Tryptophan, and Phenylalanine Metabolism: 18, 21
- Threonine and Lysine Metabolism: 17, 18
- Valine, leucine, and isoleucine metabolism: 15, 14
- Citric Acid Cycle: 13, 19
- Cysteine Metabolism: 13, 25
- Methionine Metabolism: 12, 14
- Pentose phosphate pathway: 12, 15
- Murein Biosynthesis: 12, 10
- Nitrogen metabolism: 9, 11
- tRNA charging: 9, 9
- Histidine metabolism: 9, 8
- Glycine and Serine Metabolism: 9, 12
- Pyruvate metabolism: 8, 21
- Alanine and Aspartate Metabolism: 8, 11
- Folate Metabolism: 6, 4
- Glutamate metabolism: 6, 11
- Membrane Lipid Metabolism: 5, 9
- Intracellular demand: 4, 0
- Reactions with no subsystem: 4, 7
- Glyoxylate Metabolism: 4, 4
- Anaplerotic Reactions: 4, 6
- Biomass and maintenance functions: 3, 2
- Methylglyoxal Metabolism: 3, 1
- ROS Detoxification: 1, 2
- Glycine, serine and threonine metabolism: 1, 1
- Alternate Carbon and Nitrogen source, Amines and Polyamines Metabolism: 1, 1
- Other Amino Acid Metabolism: 1, 1
- Iron uptake and metabolism: 1, 3
- Butanoate metabolism: 1, 2
- Selenoamino acid metabolism: 1, 1

Biomass reaction E. coli biomass objective function (iJO1366) - WT - with 53.95 GAM estimate: 0.000223 10-Formyltetrahydrofolate [cytosol] + 0.000223 5-Methyltetrahydrofolate [cytosol] + 0.000279 Acetyl-CoA [cytosol] + 0.000223 2-Demethylmenaquinol 8 [cytosol] + 2.5e-05 [2Fe-2S] iron-sulfur cluster [cytosol] + 0.000223 Adenosylcobalamin [cytosol] + 0.000248 [4Fe-4S] iron-sulfur cluster [cytosol] + 0.499149 L-Alanine [cytosol] + 0.000223 S-Adenosyl-L-methionine [cytosol] + 0.28742 L-Arginine [cytosol] + 0.000223 Flavin adenine dinucleotide oxidized [cytosol] + 0.234232 L-Asparagine [cytosol] + 0.129799 CTP C9H12N3O14P3 [cytosol] + 0.000674 Copper [cytosol] + 0.234232 L-Aspartate [cytosol] + 0.006388 Fe2+ [cytosol] + 0.007428 Iron (Fe3+) [cytosol] + 0.088988 L-Cysteine [cytosol] + 54.12 ATP C10H12N5O13P3 [cytosol] + 0.024805 DATP C10H12N5O12P3 [cytosol] + 0.000116 Bis-molybdopterin guanine dinucleotide [cytosol] + 2e-06 Biotin [cytosol] + 0.025612 DCTP C9H12N3O13P3 [cytosol] + 0.004952 Calcium [cytosol] + 0.025612 DGTP C10H12N5O13P3 [cytosol] + 0.000223 Chorismate [cytosol] + 0.004952 Chloride [cytosol] + 0.000168 Coenzyme A [cytosol] + 2.4e-05 Co2+ [cytosol] + 0.255712 L-Glutamine [cytosol] + 0.255712 L-Glutamate [cytosol] + 0.024805 DTTP C10H13N2O14P3 [cytosol] + 0.595297 Glycine [cytosol] + 0.154187 Glycogen C6H10O5 [cytosol] + 0.000223 Enterochelin [cytosol] + 0.437778 L-Leucine [cytosol] + 3e-06 Lipoate (protein bound) [cytosol] + 0.333448 L-Lysine [cytosol] + 0.000223 Reduced glutathione [cytosol] + 0.209121 GTP C10H12N5O14P3 [cytosol] + 3.1e-05 Malonyl CoA C24H33N7O19P3S [cytosol] + 48.7529 H2O [cytosol] + 0.149336 L-Methionine [cytosol] + 0.000223 Heme O C49H56FeN4O5 [cytosol] + 0.008253 Magnesium [cytosol] + 0.000223 5,10-Methylenetetrahydrofolate [cytosol] + 0.092056 L-Histidine [cytosol] + 0.000658 Manganese [cytosol] + 0.012366 Phosphatidylethanolamine (dihexadecanoyl, n-C16:0) [cytosol] + 0.009618 Phosphatidylethanolamine (dihexadec-9enoyl, n-C16:1) [cytosol] + 7e-06 Molybdate [cytosol] + 0.004957 Phosphatidylethanolamine (dioctadec-11-enoyl, n-C18:1) [cytosol] + 7e-06 Molybdopterin cytosine dinucleotide [cytosol] + 7e-06 Molybdopterin guanine dinucleotide [cytosol] + 0.000223 Menaquinol 8 [cytosol] + 0.005707 Phosphatidylglycerol (dihexadecanoyl, n-C16:0) [cytosol] + 0.004439 Phosphatidylglycerol (dihexadec-9-enoyl, n-C16:1) [cytosol] + 0.002288 Phosphatidylglycerol (dioctadec-11-enoyl, n-C18:1) [cytosol] + 0.001787 Nicotinamide adenine dinucleotide [cytosol] + 4.5e-05 Nicotinamide adenine dinucleotide - reduced [cytosol] + 0.180021 L-Phenylalanine [cytosol] + 0.000112 Nicotinamide adenine dinucleotide phosphate [cytosol] + 0.000335 Nicotinamide adenine dinucleotide phosphate - reduced [cytosol] + 0.000223 Protoheme C34H30FeN4O4 [cytosol] + 0.012379 Ammonium [cytosol] + 0.282306 L-Isoleucine [cytosol] + 0.000307 Nickel [cytosol] + 0.214798 L-Proline [cytosol] + 0.18569 Potassium [cytosol] + 0.03327 Putrescine [cytosol] + 0.000223 Pyridoxal 5'-phosphate [cytosol] + 0.000223 Ubiquinol-8 [cytosol] + 0.140101 UTP C9H11N2O15P3 [cytosol] + 0.000223 5,6,7,8-Tetrahydrofolate [cytosol] + 0.411184 L-Valine [cytosol] + 0.000223 Thiamine diphosphate [cytosol] + 0.246506 L-Threonine [cytosol] + 0.000223 Riboflavin C17H20N4O6 [cytosol] + 0.000324 Zinc [cytosol] + 0.209684 L-Serine [cytosol] + 0.000223 Siroheme C42H36FeN4O16 [cytosol] + 0.004126 Sulfate [cytosol] + 0.006744 Spermidine [cytosol] + 0.055234 L-Tryptophan [cytosol] + 9.8e-05 Succinyl-CoA [cytosol] + 0.133993 L-Tyrosine [cytosol] + 5.5e-05 Undecaprenyl diphosphate [cytosol] + 0.008151 Core oligosaccharide lipid A [extracellular space] + 0.002944 Cardiolipin (tetrahexadecanoyl, n-C16:0) [periplasm] + 0.00229 Cardiolipin (tetrahexadec-9-enoyl, n-C16:1) [periplasm] + 0.00118 Cardiolipin (tetraoctadec-11-enoyl, n-C18:1) [periplasm] + 0.005381 Two linked disacharide tetrapeptide murein units (uncrosslinked, middle of chain) [periplasm] + 0.005448 Two disacharide linked murein units, tetrapeptide corsslinked tetrapeptide (A2pm->D-ala) (middle of chain) [periplasm] + 0.000673 Three disacharide linked murein units (tetrapeptide crosslinked tetrapeptide (A2pm->D-ala) & tetrapeptide corsslinked tetrapeptide (A2pm->D-ala)) (middle of chain) [periplasm] + 0.031798 Phosphatidylethanolamine (dihexadecanoyl, n-C16:0) [periplasm] + 0.024732 Phosphatidylethanolamine (dihexadec-9enoyl, n-C16:1) [periplasm] + 0.012747 Phosphatidylethanolamine (dioctadec-11-enoyl, n-C18:1) [periplasm] + 0.004892 Phosphatidylglycerol (dihexadecanoyl, n-C16:0) [periplasm] + 0.003805 Phosphatidylglycerol (dihexadec-9-enoyl, n-C16:1) [periplasm] + 0.001961 Phosphatidylglycerol (dioctadec-11-enoyl, n-C18:1) [periplasm] + 0.001345 Two linked disacharide tripeptide murein units (uncrosslinked, middle of chain) [periplasm] + 0.000605 Two disacharide linked murein units, tripeptide crosslinked tetrapeptide (A2pm->D-ala) (middle of chain) [periplasm] => 53.95 ADP C10H12N5O10P2 [cytosol] + 53.95 H+ [cytosol] + 53.9459 Phosphate [cytosol] + 0.749831 Diphosphate [cytosol]